SRR9205930.asm1 (Gibbons-Lab/2021_microbiome_course_data): Valine, leucine and isoleucine degradation
Organism: an organism or community that the file does not name
6 reactions and 3 genes.
The model file names no subsystems; reactions are grouped by the subsystem or pathway that their identifiers have in BiGG, VMH, KEGG or MetaCyc, so a group may be only a fragment of its pathway.

1. 2 Methylprop 2 enoyl CoA  2 Methylbut 2 enoyl CoA (ECOAH9ir), EC 4.2.1.17
   Trans-2-Methylbut-2-enoyl-CoA + H2O -> (S)-3-Hydroxy-2-methylbutyryl-CoA  (cytosol)

2. 3 hydroxyacyl CoA dehydrogenase  2 Methylacetoacetyl CoA (HACD9), EC 1.1.1.178, 1.1.1.35
   (S)-3-Hydroxy-2-methylbutyryl-CoA + NAD+ <-> 2-Methyl-3-acetoacetyl-CoA + H+ + NADH  (cytosol)
   Genes: k141_33_57

3. 2-Methylacetyl-CoA thiolase (MACCOAT), EC 2.3.1.16, 2.3.1.9
   2-Methyl-3-acetoacetyl-CoA + CoA -> Acetyl-CoA + Propanoyl-CoA  (cytosol)

4. 2-oxoisovalerate dehydrogenase (acylating; 4-methyl-2-oxopentaoate) (OIVD1r), EC 1.2.1.25
   4-Methyl-2-oxopentanoate + CoA + NAD+ <-> CO2 + Isovaleryl-CoA + NADH  (cytosol)
   Genes: k141_60_171 or k141_9_1

5. 2-oxoisovalerate dehydrogenase (acylating; 3-methyl-2-oxobutanoate) (OIVD2), EC 1.2.1.25
   3-Methyl-2-oxobutanoate + CoA + NAD+ -> CO2 + Isobutyryl-CoA + NADH  (cytosol)
   Genes: k141_60_171 or k141_9_1

6. 2-oxoisovalerate dehydrogenase (acylating; 3-methyl-2-oxopentanoate) (OIVD3), EC 1.2.1.25
   (S)-3-Methyl-2-oxopentanoate + CoA + NAD+ -> 2-Methylbutanoyl-CoA + CO2 + NADH  (cytosol)
   Genes: k141_60_171 or k141_9_1

Genes: k141_33_57, k141_60_171, k141_9_1